Path2Models BMID000000142394: Nitrogen metabolism
Organism: Acinetobacter baumannii D1279779
15 reactions and 14 genes.
The model assigns no subsystems; reactions are grouped by the KEGG pathway of their KEGG reaction, so a group may be only a fragment of its pathway. Arrows are two-way because the pipeline did not curate directions.

1. L-Glutamate:ammonia ligase (ADP-forming), EC 6.3.1.2
   H(+) + L-glutamine zwitterion + ADP + phosphate ⇌ NH4(+) + ATP + L-glutamate  (intracellular)
   Genes: ABD1_23490 or ABD1_09150 or ABD1_14640

2. L-Glutamate:NADP+ oxidoreductase (transaminating), EC 1.4.1.13
   H(+) + 2-oxoglutarate + L-glutamine zwitterion + NADPH ⇌ NADP(+) + 2 L-glutamate  (intracellular)
   Genes: ABD1_30710 or ABD1_30720 or ABD1_05410 or ABD1_09820 or ABD1_24960 or ABD1_30210

3. L-glutamate:NAD+ oxidoreductase (transaminating), EC 1.4.1.14
   H(+) + NADH(2-) + 2-oxoglutarate + L-glutamine zwitterion ⇌ NAD(+) + 2 L-glutamate  (intracellular)
   Genes: ABD1_30710 or ABD1_30720 or ABD1_05410 or ABD1_09820 or ABD1_24960 or ABD1_30210

4. L-glutamate:NAD+ oxidoreductase (deaminating), EC 1.4.1.2, 1.4.1.3, 1.4.1.4
   H2O + NAD(+) + L-glutamate ⇌ H(+) + NADH(2-) + NH4(+) + 2-oxoglutarate  (intracellular)
   Genes: ABD1_05410 or ABD1_30210 or ABD1_09820 or ABD1_24960 or ABD1_30710 or ABD1_30720

5. L-Glutamate:NADP+ oxidoreductase (deaminating), EC 1.4.1.13, 1.4.1.2, 1.4.1.3, 1.4.1.4
   H2O + NADP(+) + L-glutamate ⇌ H(+) + NH4(+) + 2-oxoglutarate + NADPH  (intracellular)
   Genes: ABD1_05410 or ABD1_30210 or ABD1_09820 or ABD1_24960 or ABD1_30710 or ABD1_30720

6. NIRBD-RXN.c, EC 1.6.6.-, 1.7.1.4
   5 H(+) + 3 NADH(2-) + nitrite ⇌ NH4(+) + 2 H2O + 3 NAD(+)  (intracellular)
   Genes: ABD1_20310

7. nitrite:NAD+ oxidoreductase, EC 1.17.3.2, 1.7.1.1, 1.7.1.2
   H(+) + NADH(2-) + nitrate ⇌ nitrite + H2O + NAD(+)  (intracellular)
   Genes: ABD1_20290

8. nitrite:acceptor oxidoreductase, EC 1.7.99.4
   nitrite + H2O + an oxidized electron acceptor ⇌ nitrate + AH2  (intracellular)
   Genes: ABD1_20290

9. nitrite:ferredoxin oxidoreductase, EC 1.7.7.2
   nitrite + 2 oxidized ferredoxin + H2O ⇌ 2 reduced ferredoxin + nitrate  (intracellular)
   Genes: ABD1_20290

10. Ammonia:ferredoxin oxidoreductase, EC 1.7.7.1
   7 H(+) + nitrite + 6 reduced ferredoxin ⇌ NH4(+) + 6 oxidized ferredoxin + 2 H2O  (intracellular)
   Genes: ABD1_20310

11. Nitrite reductase (NAD(P)H), EC 1.7.1.4
   5 H(+) + nitrite + 3 NADPH ⇌ NH4(+) + 2 H2O + 3 NADP(+)  (intracellular)
   Genes: ABD1_20310

12. nitrite:NADP+ oxidoreductase, EC 1.7.1.1, 1.7.1.2, 1.7.1.3
   H(+) + nitrate + NADPH ⇌ nitrite + H2O + NADP(+)  (intracellular)
   Genes: ABD1_20290

13. ethylnitronate:oxygen 2-oxidoreductase (nitrite-forming), EC 1.13.12.16
   H(+) + nitrite + H2O + flavin mononucleotide + acetaldehyde ⇌ FMNH2 + nitroethane + dioxygen  (intracellular)
   Genes: ABD1_24810

14. ammonia:ferricytochrome-c oxidoreductase, EC 1.7.2.2
   6 H(+) + nitrite + 6 ferrocytochrome c ⇌ NH4(+) + 2 H2O + 6 ferricytochrome c  (intracellular)
   Genes: ABD1_20310

15. carbonate hydro-lyase (carbon-dioxide-forming), EC 1.6.5.4, 4.2.1.1
   H(+) + bicarbonate ⇌ CO(2) + H2O  (intracellular)
   Genes: ABD1_09370 or ABD1_31070